Nucleotide Salvage Pathway in an organism or community that the file does not name
Subsystem of L_ruminis (behzadk/ParaGEM), a genome-scale metabolic model of an organism or community that the file does not name. It holds 56 reactions and 32 genes.
The model file names no subsystems; reactions are grouped by the subsystem or pathway that their identifiers have in BiGG, VMH, KEGG or MetaCyc, so a group may be only a fragment of its pathway.

- AMP + ATP <=> 2 ADP in the cytosol. Adenylate kinase (EC 2.7.4.3), encoded by KRM82977_1.
- AMP + GTP <=> ADP + GDP in the cytosol. Adentylate kinase (GTP) (EC 2.7.4.4), no gene assigned.
- ADPribose + H2O => AMP + 2 H+ + Alpha-D-Ribose 5-phosphate in the cytosol. ADPribose diphosphatase (EC 3.6.1.13), encoded by KRM83411_1 or KRM83543_1.
- Adenine + 5-Phospho-alpha-D-ribose 1-diphosphate => AMP + Diphosphate in the cytosol. Adenine phosphoribosyltransferase (EC 2.4.2.8), encoded by KRM82221_1 or KRM83798_1.
- ATP + H+ + H2O => ITP + Ammonium in the cytosol. ATP amine hydrolysis (spontaneous) (EC 3.5.4.18), spontaneous (no gene).
- AMP + ITP <=> ADP + IDP in the cytosol. Adentylate kinase (ITP), no gene assigned.
- H2O + ITP => H+ + IDP + Phosphate in the cytosol. Nucleoside-triphosphatase (ITP) (EC 3.6.1.5), encoded by KRM83702_1.
- H2O + ITP => H+ + IMP + Diphosphate in the cytosol. Nucleoside triphosphate pyrophosphorylase (itp) (EC 3.6.1.8), encoded by KRM83077_1.
- H2O + IMP => Inosine + Phosphate in the cytosol. 5'-nucleotidase (IMP) (EC 3.1.3.5), no gene assigned.
- H2O + Inosine => Hypoxanthine + D-Ribose in the cytosol. Inosine hydrolase (EC 3.2.2.8), encoded by KRM82119_1 or KRM83659_1.
- Hypoxanthine + 5-Phospho-alpha-D-ribose 1-diphosphate => IMP + Diphosphate in the cytosol. Hypoxanthine phosphoribosyltransferase (Hypoxanthine) (EC 2.4.2.8), encoded by KRM82245_1.
- Cytosine + H+ + H2O => Ammonium + Uracil in the cytosol. Cytosine deaminase (EC 3.5.4.1), encoded by KRM83160_1 or KRM83327_1.
- 5-Phospho-alpha-D-ribose 1-diphosphate + Uracil => Diphosphate + UMP in the cytosol. Uracil phosphoribosyltransferase (EC 2.4.2.9), encoded by KRM82419_1 or KRM83487_1.
- H2O + UMP => Phosphate + Uridine in the cytosol. 5'-nucleotidase (UMP) (EC 3.1.3.5), encoded by KRM83470_1.
- ATP + Uridine => ADP + H+ + UMP in the cytosol. Uridine kinase  ATPUridine (EC 2.7.1.48), encoded by KRM83663_1.
- ATP + UMP <=> ADP + UDP in the cytosol. UMP kinase (EC 2.7.4.4), encoded by KRM82380_1 or KRM83673_1.
- GTP + Uridine => GDP + H+ + UMP in the cytosol. Uridine kinase (GTP:Uridine) (EC 2.7.1.48), encoded by KRM83663_1.
- ATP + Cytidine => ADP + CMP + H+ in the cytosol. ATP:cytidine 5'-phosphotransferase (EC 2.7.1.48), encoded by KRM83663_1.
- Cytidine + GTP => CMP + GDP + H+ in the cytosol. Cytidine kinase (GTP) (EC 2.7.1.48), encoded by KRM83663_1.
- ATP + CMP <=> ADP + CDP in the cytosol. Cytidylate kinase (CMP) (EC 2.7.4.25), encoded by KRM83673_1.
- CDP + Reduced thioredoxin => DCDP + H2O + Oxidized thioredoxin in the cytosol. Ribonucleoside-diphosphate reductase (CDP) (EC 1.17.4.1), encoded by KRM83075_1 or (KRM82778_1 and KRM82780_1).
- ATP + DCMP <=> ADP + DCDP in the cytosol. Cytidylate kinase (dCMP) (EC 2.7.4.25), encoded by KRM83673_1.
- ATP + DAMP <=> ADP + DADP in the cytosol. Deoxyadenylate kinase (EC 2.7.4.3), encoded by KRM81662_1 or KRM82977_1.
- GTP + H+ + H2O => Ammonium + XTP in the cytosol. GTP amine hydrolysis (spontaneous), spontaneous (no gene).
- H2O + XTP => H+ + Diphosphate + Xanthosine 5'-phosphate in the cytosol. Nucleoside triphosphate pyrophosphorylase (xtp) (EC 3.6.1.66), encoded by KRM83077_1.
- H2O + Xanthosine 5'-phosphate => Phosphate + Xanthosine in the cytosol. 5'-nucleotidase (XMP) (EC 3.1.3.5), no gene assigned.
- H2O + Xanthosine => D-Ribose + Xanthine in the cytosol. Xanthosine hydrolase (EC 3.2.2.1), encoded by KRM82119_1.
- 5-Phospho-alpha-D-ribose 1-diphosphate + Xanthine => Diphosphate + Xanthosine 5'-phosphate in the cytosol. Xanthine phosphoribosyltransferase (EC 2.4.2.8), encoded by KRM81882_1.
- Guanine + 5-Phospho-alpha-D-ribose 1-diphosphate => GMP + Diphosphate in the cytosol. Guanine phosphoribosyltransferase (EC 2.4.2.8), encoded by KRM82245_1 or KRM83798_1.
- ATP + GMP <=> ADP + GDP in the cytosol. Guanylate kinase (GMP:ATP) (EC 2.7.4.8), encoded by KRM83711_1.
- ATP + GDP <=> ADP + GTP in the cytosol. Nucleoside-diphosphate kinase (ATP:GDP) (EC 2.7.4.6), no gene assigned.
- ATP + H+ + Nicotinate D-ribonucleotide <=> Deamino-NAD+ + Diphosphate in the cytosol. Nicotinate-nucleotide adenylyltransferase (EC 2.7.7.18), encoded by KRM83816_1.
- AMP + H2O => Adenosine + Phosphate in the cytosol. 5'-nucleotidase (AMP) (EC 3.1.3.5), no gene assigned.
- Adenosine + ATP => ADP + AMP + H+ in the cytosol. Adenosine kinase (EC 2.7.1.74), encoded by KRM83424_1.
- GTP + H2O => GDP + H+ + Phosphate in the cytosol. Nucleoside-triphosphatase (GTP) (EC 3.6.5.6), encoded by KRM83702_1.
- CTP + H2O => CDP + H+ + Phosphate in the cytosol. Nucleoside-triphosphatase (CTP) (EC 3.6.1.5), encoded by KRM83702_1.
- H+ + Phosphoenolpyruvate + UDP => Pyruvate + UTP in the cytosol. Pyruvate kinase(2) (EC 2.7.1.40), no gene assigned.
- Reduced thioredoxin + UTP => DUTP + H2O + Oxidized thioredoxin in the cytosol. Ribonucleoside triphosphate reductase  UTP (EC 1.17.4.2), encoded by KRM82493_1 or KRM82731_1.
- DUTP + H2O => DUMP + H+ + Diphosphate in the cytosol. DUTP diphosphatase (EC 3.6.1.23), encoded by KRM82449_1.
- DUMP + H2O => Deoxyuridine + Phosphate in the cytosol. 5'-nucleotidase (dUMP) (EC 3.1.3.89), encoded by KRM83470_1.
- ATP + Deoxyuridine => ADP + DUMP + H+ in the cytosol. Deoxyuridine kinase (ATP:Deoxyuridine) (EC 2.7.1.21), encoded by KRM82423_1.
- DUMP + 5,10-Methylenetetrahydrofolate => 7,8-Dihydrofolate + DTMP in the cytosol. Thymidylate synthase (EC 2.1.1.45), encoded by KRM81660_1.
- ATP + DTMP <=> ADP + DTDP in the cytosol. DTMP kinase (EC 2.7.4.9), encoded by KRM83165_1.
- ATP + DTDP <=> ADP + DTTP in the cytosol. Nucleoside-diphosphate kinase (ATP:dTDP) (EC 2.7.4.6), no gene assigned.
- DTMP + H2O => Phosphate + Thymidine in the cytosol. 5'-nucleotidase (dTMP) (EC 3.1.3.89), encoded by KRM83470_1.
- ATP + Thymidine => ADP + DTMP + H+ in the cytosol. Thymidine kinase (ATP:thymidine) (EC 2.7.1.21), encoded by KRM82423_1.
- ATP + DUMP <=> ADP + DUDP in the cytosol. Uridylate kinase (dUMP) (EC 2.7.4.9), encoded by KRM82380_1 or KRM83165_1 or KRM83673_1.
- ADP + Reduced thioredoxin => DADP + H2O + Oxidized thioredoxin in the cytosol. Ribonucleoside-diphosphate reductase (ADP) (EC 1.17.4.1), encoded by KRM83075_1.
- GDP + Reduced thioredoxin => DGDP + H2O + Oxidized thioredoxin in the cytosol. Ribonucleoside-diphosphate reductase (GDP) (EC 1.17.4.1), encoded by KRM83075_1 or (KRM82778_1 and KRM82780_1).
- ATP + DGMP <=> ADP + DGDP in the cytosol. Deoxyguanylate kinase (dGMP:ATP) (EC 2.7.4.8), encoded by KRM83711_1.
- ATP + DGDP <=> ADP + DGTP in the cytosol. Nucleoside-diphosphate kinase (ATP:dGDP) (EC 2.7.4.6), no gene assigned.
- DGTP + H2O => DGMP + H+ + Diphosphate in the cytosol. Nucleoside triphosphate pyrophosphorylase (dgtp) (EC 3.6.1.19), no gene assigned.
- Reduced thioredoxin + UDP => DUDP + H2O + Oxidized thioredoxin in the cytosol. Ribonucleoside-diphosphate reductase (UDP) (EC 1.17.4.1), encoded by KRM83075_1.
- ATP + Reduced thioredoxin => DATP + H2O + Oxidized thioredoxin in the cytosol. Ribonucleoside triphosphate reductase  ATP (EC 1.17.4.2), encoded by KRM82493_1 or KRM82731_1.
- GTP + Reduced thioredoxin => DGTP + H2O + Oxidized thioredoxin in the cytosol. Ribonucleoside triphosphate reductase  GTP (EC 1.17.4.2), encoded by KRM82493_1 or KRM82731_1.
- CTP + Reduced thioredoxin => DCTP + H2O + Oxidized thioredoxin in the cytosol. Ribonucleoside triphosphate reductase  CTP (EC 1.17.4.2), encoded by KRM82493_1 or KRM82731_1.

Genes: KRM82977_1, KRM83424_1, KRM83411_1, KRM83543_1, KRM82221_1, KRM83798_1, KRM83160_1, KRM83327_1, KRM83663_1, KRM83673_1, KRM81662_1, KRM83711_1, KRM83165_1, KRM82423_1, KRM82449_1, KRM82245_1, KRM82119_1, KRM83659_1, KRM83816_1, KRM83470_1, KRM83702_1, KRM83077_1, KRM83075_1, KRM82778_1, KRM82780_1, KRM82493_1, KRM82731_1, KRM81660_1, KRM82380_1, KRM82419_1, KRM83487_1, KRM81882_1